One subsystem of 525371.3 (emmamglass/ProbioticsAndWomensHealth), a genome-scale metabolic model of Pseudoroseomonas cervicalis ATCC 49957: 4 reactions and 1 gene.
The model file names no subsystems; reactions are grouped by the subsystem or pathway that their identifiers have in BiGG, VMH, KEGG or MetaCyc, so a group may be only a fragment of its pathway.
Gene identifiers with a prefix, such as sphf:DM480_06120, appear to be sequence matches in KEGG and can belong to other species.

1. 5alpha-cholest-7-en-3beta-ol, NAD(P)H:oxygen 5-oxidoreductase, EC 1.14.21.6
   Episterol + NADP <-> 5-Dehydroepisterol + NADPH + H+  (cytosol)
   Genes: sphf:DM480_06120

2. R07491, EC 1.14.21.6, 1.3.3.-
   Episterol <-> 2 H+ + 5-Dehydroepisterol  (cytosol)
   Genes: sphf:DM480_06120

3. rxn07317, EC 1.14.21.6
   delta7-Avenasterol <-> 5-Dehydroavenasterol + 2 H+  (cytosol)
   Genes: sphf:DM480_06120

4. Delta7-Sterol-C5(6)-Desaturase, EC 1.14.21.6
   Lathosterol + NADPH + O2 + H+ -> Provitamin D3 + 2 H2O + NADP  (cytosol)
   Genes: sphf:DM480_06120

Subsystem: Steroid biosynthesis